Path2Models BMID000000142042: Glycolysis / Gluconeogenesis
Organism: Streptococcus gallolyticus (strain UCN34)
43 reactions and 40 genes.
The model assigns no subsystems; reactions are grouped by the KEGG pathway of their KEGG reaction, so a group may be only a fragment of its pathway. Arrows are two-way because the pipeline did not curate directions.

- D-fructofuranose 1,6-bisphosphate(4-) ⇌ D-glyceraldehyde 3-phosphate + glycerone phosphate in the intracellular. D-fructose-1,6-bisphosphate D-glyceraldehyde-3-phosphate-lyase (glycerone-phosphate-forming) (EC 4.1.2.13), encoded by GALLO_0255.
- H(+) + NADH(2-) + 3-phosphonato-D-glyceroyl phosphate(4-) ⇌ D-glyceraldehyde 3-phosphate + NAD(+) + phosphate in the intracellular. D-glyceraldehyde-3-phosphate:NAD+ oxidoreductase (phosphorylating) (EC 1.2.1.12, 1.2.1.13, 1.2.1.59), encoded by GALLO_1996.
- glycerone phosphate ⇌ D-glyceraldehyde 3-phosphate in the intracellular. D-glyceraldehyde-3-phosphate aldose-ketose-isomerase (EC 5.3.1.1), encoded by GALLO_1510.
- H2O + NADP(+) + D-glyceraldehyde 3-phosphate ⇌ 2 H(+) + 3-phospho-D-glycerate + NADPH in the intracellular. D-glyceraldehyde 3-phosphate:NADP+ oxidoreductase (EC 1.2.1.9), encoded by GALLO_0746.
- 3-phospho-D-glycerate ⇌ 2-phospho-D-glycerate in the intracellular. 2-Phospho-D-glycerate 2,3-phosphomutase (EC 5.4.2.1, 5.4.2.4), encoded by GALLO_0238 or GALLO_0644 or GALLO_1004 or GALLO_1005 or GALLO_1006 or GALLO_1521.
- H2O + phosphoenolpyruvate ⇌ 2-phospho-D-glycerate in the intracellular. 2-phospho-D-glycerate hydro-lyase (phosphoenolpyruvate-forming) (EC 4.2.1.11), encoded by GALLO_1458.
- 3-phosphonato-D-glyceroyl phosphate(4-) + ADP ⇌ 3-phospho-D-glycerate + ATP in the intracellular. ATP:3-phospho-D-glycerate 1-phosphotransferase (EC 2.7.2.3), encoded by GALLO_1995.
- 2 H(+) + 3-phospho-D-glycerate + 2 reduced ferredoxin ⇌ 2 oxidized ferredoxin + H2O + D-glyceraldehyde 3-phosphate in the intracellular. D-glyceraldehyde-3-phosphate:ferredoxin oxidoreductase (EC 1.2.7.5, 1.2.7.6), encoded by GALLO_0746.
- H(+) + 3-phosphonato-D-glyceroyl phosphate(4-) + NADPH ⇌ NADP(+) + D-glyceraldehyde 3-phosphate + phosphate in the intracellular. D-glyceraldehyde-3-phosphate:NADP+ oxidoreductase (phosphorylating) (EC 1.2.1.13, 1.2.1.59), encoded by GALLO_1996.
- H(+) + NADPH + acetaldehyde ⇌ ethanol + NADP(+) in the intracellular. Ethanol:NADP+ oxidoreductase (EC 1.1.1.1, 1.1.1.184, 1.1.1.191, 1.1.1.2, 1.1.1.21, 1.1.1.215, 1.1.1.263, 1.1.1.265, 1.1.1.283, 1.1.1.71, 1.1.1.72, 1.1.1.79, 1.1.1.91), encoded by GALLO_0220 or GALLO_1932.
- H(+) + NADH(2-) + acetaldehyde ⇌ ethanol + NAD(+) in the intracellular. ethanol:NAD+ oxidoreductase (EC 1.1.1.1, 1.1.1.6, 1.1.1.71, 1.1.1.78), encoded by GALLO_0220 or GALLO_1932.
- 2 H(+) + 2 ferrocytochrome c + acetaldehyde ⇌ 2 ferricytochrome c + ethanol in the intracellular. ethanol:cytochrome c oxidoreductase (EC 1.1.2.8), encoded by GALLO_0220 or GALLO_1932.
- 2 H(+) + 2 a reduced cytochrome cL + acetaldehyde ⇌ ethanol + 2 Cytochrome cL in the intracellular. ethanol:cytochrome c oxidoreductase (EC 1.1.2.7), encoded by GALLO_0220 or GALLO_1932.
- H(+) + NADH(2-) + pyruvate ⇌ (S)-lactate + NAD(+) in the intracellular. (S)-Lactate:NAD+ oxidoreductase (EC 1.1.1.27), encoded by GALLO_1350 or GALLO_2034.
- H(+) + NADH(2-) + Enzyme N6-(lipoyl)lysine ⇌ dihydrolipoylprotein + NAD(+) in the intracellular. enzyme N6-(dihydrolipoyl)lysine:NAD+ oxidoreductase (EC 1.8.1.4), encoded by GALLO_0870 or GALLO_0867 or GALLO_0868 or GALLO_0869.
- dihydrolipoylprotein + acetyl-CoA(4-) ⇌ CoA + [Dihydrolipoyllysine-residue acetyltransferase] S-acetyldihydrolipoyllysine in the intracellular. acetyl-CoA:enzyme N6-(dihydrolipoyl)lysine S-acetyltransferase (EC 2.3.1.12), encoded by GALLO_0869 or GALLO_0867 or GALLO_0868 or GALLO_0870.
- H(+) + [Dihydrolipoyllysine-residue acetyltransferase] S-acetyldihydrolipoyllysine + Thiamine diphosphate ⇌ 2-Hydroxyethyl-ThPP + Enzyme N6-(lipoyl)lysine in the intracellular. R03270 (EC 1.2.4.1), encoded by GALLO_0867 or GALLO_0868 or GALLO_0869 or GALLO_0870.
- H(+) + H(+) + pyruvate + Thiamine diphosphate ⇌ CO(2) + 2-Hydroxyethyl-ThPP in the intracellular. pyruvate:thiamin diphosphate acetaldehydetransferase (decarboxylating) (EC 1.2.4.1, 2.2.1.6, 4.1.1.1), encoded by GALLO_0867 or GALLO_0868 or GALLO_0305 or GALLO_0306 or GALLO_0838 or GALLO_0869 or GALLO_0870.
- CO(2) + ADP + phosphoenolpyruvate ⇌ ATP + oxaloacetate in the intracellular. ATP:oxaloacetate carboxy-lyase (transphosphorylating;phosphoenolpyruvate-forming) (EC 4.1.1.49), encoded by GALLO_0747 or GALLO_1515.
- H(+) + oxaloacetate + GTP ⇌ CO(2) + GDP(2-) + phosphoenolpyruvate in the intracellular. GTP:oxaloacetate carboxy-lyase (adding GTP;phosphoenolpyruvate-forming) (EC 4.1.1.32), encoded by GALLO_0747 or GALLO_1515.
- H(+) + CO(2) + reduced ferredoxin + acetyl-CoA(4-) ⇌ CoA + oxidized ferredoxin + pyruvate in the intracellular. pyruvate:ferredoxin 2-oxidoreductase (CoA-acetylating) (EC 1.2.7.-, 1.2.7.1), encoded by GALLO_0867 or GALLO_0868 or GALLO_0869 or GALLO_0870 or GALLO_1953.
- pyruvate + ATP ⇌ H(+) + ADP + phosphoenolpyruvate in the intracellular. ATP:pyruvate 2-O-phosphotransferase (EC 2.7.1.40), encoded by GALLO_0990 or GALLO_1440.
- H(+) + CO(2) + phosphoenolpyruvate + IDP ⇌ ITP(3-) + oxaloacetate in the intracellular. ITP:oxaloacetate carboxy-lyase (adding ITP; phosphoenolpyruvate-forming) (EC 4.1.1.32, 4.1.1.49), encoded by GALLO_0747 or GALLO_1515.
- H(+) + D-fructofuranose 1,6-bisphosphate(4-) + ADP ⇌ ATP + beta-D-fructofuranose 6-phosphate(2-) in the intracellular. ATP:D-fructose-6-phosphate 1-phosphotransferase (EC 2.7.1.11), encoded by GALLO_0989.
- beta-D-fructofuranose 6-phosphate(2-) ⇌ alpha-D-glucose 6-phosphate(2-) in the intracellular. alpha-D-Glucose 6-phosphate ketol-isomerase (EC 5.3.1.9), encoded by GALLO_2098.
- 2 H(+) + alpha-D-glucose 6-phosphate(2-) + Protein histidine ⇌ D-glucopyranose + Protein N(pi)-phospho-L-histidine in the intracellular. Protein-N(pai)-phosphohistidine:sugar N(pai)-phosphotransferase (EC 2.7.1.69), encoded by GALLO_0149.
- 2 H(+) + arbutin 6-phosphate + Protein histidine ⇌ hydroquinone O-beta-D-glucopyranoside + Protein N(pi)-phospho-L-histidine in the intracellular. Protein-N(pai)-phosphohistidine:sugar N(pai)-phosphotransferase (EC 2.7.1.69), encoded by GALLO_0149.
- 2 H(+) + salicin-6-phosphate + Protein histidine ⇌ salicin + Protein N(pi)-phospho-L-histidine in the intracellular. Protein-N(pai)-phosphohistidine:sugar N(pai)-phosphotransferase (EC 2.7.1.69), encoded by GALLO_0149.
- alpha-D-glucose 6-phosphate(2-) ⇌ alpha-D-glucose 1-phosphate(2-) in the intracellular. alpha-D-Glucose 1-phosphate 1,6-phosphomutase (EC 5.4.2.10, 5.4.2.2, 5.4.2.5, 5.4.2.6, 5.4.2.8), encoded by GALLO_1123.
- alpha-D-glucose 6-phosphate(2-) ⇌ beta-D-glucose 6-phosphate(2-) in the intracellular. alpha-D-Glucose 6-phosphate ketol-isomerase (EC 5.1.3.15, 5.3.1.9), encoded by GALLO_2098.
- beta-D-fructofuranose 6-phosphate(2-) ⇌ beta-D-glucose 6-phosphate(2-) in the intracellular. D-glucose-6-phosphate aldose-ketose-isomerase (EC 5.3.1.9), encoded by GALLO_2098.
- H(+) + beta-D-glucose 6-phosphate(2-) + ADP ⇌ beta-D-glucose + ATP in the intracellular. ATP:beta-D-glucose 6-phosphotransferase (EC 2.7.1.1, 2.7.1.2), encoded by GALLO_0594.
- beta-D-glucose ⇌ alpha-D-glucose in the intracellular. D-glucose 1-epimerase (EC 5.1.3.3), encoded by GALLO_0137.
- H(+) + alpha-D-glucose 6-phosphate(2-) + ADP ⇌ ATP + alpha-D-glucose in the intracellular. ATP:alpha-D-glucose 6-phosphotransferase (EC 2.7.1.1, 2.7.1.2), encoded by GALLO_0594.
- H2O + alpha-D-glucose 6-phosphate(2-) ⇌ phosphate + alpha-D-glucose in the intracellular. alpha-D-Glucose 6-phosphate phosphohydrolase (EC 3.1.3.9), encoded by GALLO_0594.
- an oligophosphate + alpha-D-glucose ⇌ an oligophosphate + alpha-D-glucose 6-phosphate(2-) in the intracellular. Polyphosphate:D-glucose 6-phosphotransferase (EC 2.7.1.63), encoded by GALLO_0594.
- beta-D-glucose + an oligophosphate ⇌ an oligophosphate + beta-D-glucose 6-phosphate(2-) in the intracellular. Polyphosphate:D-glucose 6-phosphotransferase (EC 2.7.1.63), encoded by GALLO_0594.
- H2O + arbutin 6-phosphate ⇌ hydroquinone + beta-D-glucose 6-phosphate(2-) in the intracellular. Arbutin 6-phosphate glucohydrolase (EC 3.2.1.86), encoded by GALLO_0155 or GALLO_0406 or GALLO_1003 or GALLO_1022 or GALLO_1201 or GALLO_1217.
- H2O + salicin-6-phosphate ⇌ salicyl alcohol + beta-D-glucose 6-phosphate(2-) in the intracellular. Salicin 6-phosphate glucohydrolase (EC 3.2.1.86), encoded by GALLO_0155 or GALLO_0406 or GALLO_1003 or GALLO_1022 or GALLO_1201 or GALLO_1217.
- H(+) + AMP + beta-D-glucose 6-phosphate(2-) ⇌ beta-D-glucose + ADP in the intracellular. ADP:D-glucose 6-phosphotransferase (EC 2.7.1.147), encoded by GALLO_0594.
- H(+) + AMP + alpha-D-glucose 6-phosphate(2-) ⇌ ADP + alpha-D-glucose in the intracellular. ADP:D-glucose 6-phosphotransferase (EC 2.7.1.147), encoded by GALLO_0594.
- H2O + D-fructofuranose 1,6-bisphosphate(4-) ⇌ beta-D-fructofuranose 6-phosphate(2-) + phosphate in the intracellular. D-Fructose-1,6-bisphosphate 1-phosphohydrolase (EC 3.1.3.11), encoded by GALLO_0989.
- H(+) + AMP + D-fructofuranose 1,6-bisphosphate(4-) ⇌ ADP + beta-D-fructofuranose 6-phosphate(2-) in the intracellular. ADP:D-fructose-6-phosphate 1-phosphotransferase (EC 2.7.1.146), encoded by GALLO_0989.